One subsystem of Path2Models BMID000000140640, a genome-scale metabolic model of Isosphaera pallida (strain ATCC 43644 / DSM 9630 / IS1B): 27 reactions and 37 genes.
The model assigns no subsystems; reactions are grouped by the KEGG pathway of their KEGG reaction, so a group may be only a fragment of its pathway. Arrows are two-way because the pipeline did not curate directions.

1. ATP:L-aspartate 4-phosphotransferase, EC 2.7.2.4
   ATP + L-aspartate(1-) ⇌ 4-phosphonato-L-aspartic acid(2-) + ADP  (intracellular)
   Genes: Isop_0584 or MetaCyc_GI5T_414_MONOMER or MetaCyc_GI5T_415_MONOMER or MetaCyc_GI5T_3589_MONOMER or MetaCyc_GI5T_592_MONOMER

2. L-Aspartate-4-semialdehyde:NADP+ oxidoreductase (phosphorylating), EC 1.2.1.11
   H(+) + 4-phosphonato-L-aspartic acid(2-) + NADPH ⇌ L-aspartate 4-semialdehyde + NADP(+) + phosphate  (intracellular)
   Genes: Isop_0149 or MetaCyc_GI5T_154_MONOMER

3. L-Homoserine:NAD+ oxidoreductase, EC 1.1.1.3
   H(+) + NADH(2-) + L-aspartate 4-semialdehyde ⇌ L-homoserine zwitterion + NAD(+)  (intracellular)
   Genes: Isop_0683

4. L-homoserine:NADP+ oxidoreductase, EC 1.1.1.3
   H(+) + L-aspartate 4-semialdehyde + NADPH ⇌ L-homoserine zwitterion + NADP(+)  (intracellular)
   Genes: Isop_0683 or MetaCyc_GI5T_691_MONOMER

5. 3-Mercaptolactate:NAD+ oxidoreductase, EC 1.1.1.27
   H(+) + NADH(2-) + 3-mercaptopyruvate ⇌ NAD(+) + 3-Mercaptolactate  (intracellular)
   Genes: Isop_1634

6. 5-Methylthio-5-deoxy-D-ribose-1-phosphate ketol-isomerase, EC 5.3.1.23
   S-methyl-5-thio-alpha-D-ribose 1-phosphate(2-) ⇌ S-methyl-5-thio-D-ribulose 1-phosphate(2-)  (intracellular)
   Genes: Isop_1445 or MetaCyc_GI5T_1462_MONOMER

7. Methylthioadenosine methylthioribohydrolase, EC 3.2.2.16, 3.2.2.9
   adenine + 5-S-methyl-5-thio-alpha-D-ribofuranose ⇌ 5'-S-methyl-5'-thioadenosine + H2O  (intracellular)
   Genes: Isop_2283

8. S-adenosylmethioninamine:spermidine 3-aminopropyltransferase, EC 2.5.1.16, 2.5.1.22
   H(+) + 5'-S-methyl-5'-thioadenosine + spermine(4+) ⇌ spermidine(3+) + S-adenosylmethioninaminium  (intracellular)
   Genes: MetaCyc_GI5T_1709_MONOMER

9. S-adenosyl-L-methionine carboxy-lyase [(5-deoxy-5-adenosyl)(3-aminopropyl)methylsulfonium-forming], EC 4.1.1.50
   H(+) + S-adenosyl-L-methionine ⇌ CO(2) + S-adenosylmethioninaminium  (intracellular)

10. O3-acetyl-L-serine:hydrogen-sulfide 2-amino-2-carboxyethyltransferase, EC 2.5.1.47, 2.5.1.49, 2.5.1.65, 4.2.99.8
   acetate + L-cysteine zwitterion ⇌ O-acetyl-L-serine zwitterion + hydrogen sulfide  (intracellular)
   Genes: Isop_2293 or MetaCyc_GI5T_2329_MONOMER

11. acetyl-CoA:L-serine O-acetyltransferase, EC 2.3.1.30
   CoA + O-acetyl-L-serine zwitterion ⇌ acetyl-CoA(4-) + L-serine  (intracellular)
   Genes: Isop_1329 or Isop_3195 or MetaCyc_GI5T_3244_MONOMER or MetaCyc_GI5T_1343_MONOMER

12. L-Serine hydro-lyase, EC 4.3.1.17
   2-aminoacrylic acid + H2O ⇌ L-serine  (intracellular)
   Genes: Isop_2698

13. O3-Acetyl-L-serine acetate-lyase (adding hydrogen sulfide), EC 2.5.1.47, 2.5.1.48
   H(+) + S-sulfo-L-cysteine + acetate ⇌ trioxidosulfanidosulfate(1-) + O-acetyl-L-serine zwitterion  (intracellular)
   Genes: MetaCyc_GI5T_2329_MONOMER

14. 3-Mercaptopyruvate:cyanide sulfurtransferase, EC 2.8.1.2
   pyruvate + trioxidosulfanidosulfate(1-) ⇌ 3-mercaptopyruvate + HSO(3)(-)  (intracellular)
   Genes: Isop_1999 or Isop_2069 or Isop_3229

15. L-cysteine:2-oxoglutarate aminotransferase, EC 2.6.1.1
   2-oxoglutarate + L-cysteine zwitterion ⇌ 3-mercaptopyruvate + glutamate(1-)  (intracellular)
   Genes: Isop_0587

16. L-Cysteine:2-oxoglutarate aminotransferase, EC 2.6.1.1, 2.6.1.3
   2-oxoglutarate + L-cysteine zwitterion ⇌ 3-mercaptopyruvate + L-glutamate  (intracellular)
   Genes: Isop_0587

17. L-cysteate:2-oxoglutarate aminotransferase, EC 2.6.1.1
   2-oxoglutarate + L-cysteate(1-) ⇌ 3-sulfonatopyruvate(2-) + L-glutamate  (intracellular)
   Genes: Isop_0587 or MetaCyc_GI5T_595_MONOMER

18. 3-sulfino-L-alanine:2-oxoglutarate aminotransferase, EC 2.6.1.-, 2.6.1.1
   2-oxoglutarate + 3-sulfino-L-alanine ⇌ 3-sulfinyl-pyruvate + L-glutamate  (intracellular)
   Genes: Isop_0587

19. 5-Methyltetrahydrofolate:L-homocysteine S-methyltransferase, EC 2.1.1.13, 2.1.1.14
   L-methionine zwitterion + (6S)-5,6,7,8-tetrahydrofolate ⇌ homocysteine zwitterion + 5-methyltetrahydrofolate(2-)  (intracellular)
   Genes: Isop_0668 or Isop_0351 or MetaCyc_GI5T_676_MONOMER

20. 5-Methyltetrahydropteroyltri-L-glutamate:L-homocysteine S-methyltransferase, EC 2.1.1.14
   homocysteine zwitterion + 5-methyltetrahydropteroyltri-L-glutamate(4-) ⇌ tetrahydropteroyltri-L-glutamate(4-) + L-methionine zwitterion  (intracellular)
   Genes: Isop_0351 or Isop_0668 or MetaCyc_GI5T_358_MONOMER

21. ATP:L-methionine S-adenosyltransferase, EC 2.5.1.6
   H2O + ATP + L-methionine zwitterion ⇌ diphosphate(3-) + S-adenosyl-L-methionine + phosphate  (intracellular)
   Genes: Isop_0101 or MetaCyc_GI5T_101_MONOMER

22. S-Adenosyl-L-methionine:L-homocysteine S-methyltransferase, EC 2.1.1.-, 2.1.1.10
   H(+) + S-adenosyl-L-homocysteine + L-methionine zwitterion ⇌ homocysteine zwitterion + S-adenosyl-L-methionine  (intracellular)
   Genes: Isop_0351 or Isop_0668 or MetaCyc_GI5T_1145_MONOMER

23. S-Adenosyl-L-homocysteine hydrolase, EC 3.3.1.1
   S-adenosyl-L-homocysteine + H2O ⇌ homocysteine zwitterion + adenosine  (intracellular)
   Genes: Isop_2569 or MetaCyc_GI5T_2607_MONOMER

24. Trimethylaminoacetate:L-homosysteine S-methyltransferase, EC 2.1.1.5
   homocysteine zwitterion + betaine ⇌ N,N-dimethylglycine zwitterion + L-methionine zwitterion  (intracellular)
   Genes: Isop_0351 or Isop_0668

25. L-methionine methanethiol-lyase (deaminating;2-oxobutanoate-forming), EC 4.4.1.11
   H2O + L-methionine zwitterion ⇌ NH4(+) + 2-oxobutanoate + methanethiol  (intracellular)
   Genes: Isop_0581

26. S-(5-deoxy-D-ribos-5-yl)-L-homocysteine homocysteine-lyase [(4S)-4,5-dihydroxypentan-2,3-dione-forming], EC 4.4.1.21
   homocysteine zwitterion + (S)-4,5-dihydroxypentane-2,3-dione ⇌ S-(5-deoxy-D-ribos-5-yl)-L-homocysteine zwitterion  (intracellular)

27. S-Adenosyl-L-homocysteine homocysteinylribohydrolase, EC 3.2.2.9
   adenine + S-(5-deoxy-D-ribos-5-yl)-L-homocysteine zwitterion ⇌ S-adenosyl-L-homocysteine + H2O  (intracellular)
   Genes: Isop_2283 or MetaCyc_GI5T_2319_MONOMER

Subsystem: Cysteine and methionine metabolism